One subsystem of AGORA 1.03 Bifidobacterium kashiwanohense DSM 21854, a genome-scale metabolic model of Bifidobacterium kashiwanohense DSM 21854: 122 reactions and 11 genes.

1. anteisopentadecanoyl-1-acylglycerol-3-phosphate O-acyltransferase
   1-anteisopentadecanoyl-sn-glycerol 3-phosphate (12-methyl-tetradecanoyl, anteiso-C15) + fa4coa,Anteiso-C15:0 CoA Anteisopentadecanoyl-CoA → Coenzyme A + proton + 1,2-dianteisopentadecanoyl-sn-glycerol 3-phosphate (12-methyl-tetradecanoyl, anteiso-C15)  (cytosol)
   Genes: g.239945.CDS.371 or g.239945.CDS.1891

2. anteisopentadecanoyl-phosphatidate cytidylyltransferase
   CTP + proton + 1,2-dianteisopentadecanoyl-sn-glycerol 3-phosphate (12-methyl-tetradecanoyl, anteiso-C15) → CDP-1,2-dianteisopentadecanoylglycerol (12-methyl-tetradecanoyl, anteiso-C15) + Diphosphate  (cytosol)
   Genes: g.239945.CDS.1090

3. anteisopentadecanoyl-CDPdiacylglycerolsn-glycerol-3-phosphate 3-phosphatidyltransferase
   CDP-1,2-dianteisopentadecanoylglycerol (12-methyl-tetradecanoyl, anteiso-C15) + Glycerol 3-phosphate → CMP + proton + Phosphatidylglycerophosphate (12-methyl-tetradecanoyl, anteiso-C15)  (cytosol)
   Genes: g.239945.CDS.602 or g.239945.CDS.1202 or g.239945.CDS.1657

4. isotetradecanoyl-1-acylglycerol-3-phosphate O-acyltransferase
   1-isotetradecanoyl-sn-glycerol 3-phosphate (12-methyl-tridecanoyl, iso-C14) + fa1coa,Iso-C14:0 CoA Isotetradecanoyl-CoA → Coenzyme A + proton + 1,2-diisotetradecanoyl-sn-glycerol 3-phosphate (12-methyl-tridecanoyl, iso-C14)  (cytosol)
   Genes: g.239945.CDS.371 or g.239945.CDS.1891

5. isotetradecanoyl-phosphatidate cytidylyltransferase
   CTP + proton + 1,2-diisotetradecanoyl-sn-glycerol 3-phosphate (12-methyl-tridecanoyl, iso-C14) → CDP-1,2-diisotetradecanoylglycerol (12-methyl-tridecanoyl, iso-C14) + Diphosphate  (cytosol)
   Genes: g.239945.CDS.1090

6. isotetradecanoyl-CDPdiacylglycerolsn-glycerol-3-phosphate 3-phosphatidyltransferase
   CDP-1,2-diisotetradecanoylglycerol (12-methyl-tridecanoyl, iso-C14) + Glycerol 3-phosphate → CMP + proton + Phosphatidylglycerophosphate (12-methyltridecanoyl, iso-C14)  (cytosol)
   Genes: g.239945.CDS.602 or g.239945.CDS.1202 or g.239945.CDS.1657

7. isopentadecanoyl-1-acylglycerol-3-phosphate O-acyltransferase
   1-isopentadecanoyl-sn-glycerol 3-phosphate (13-methyl-tetradecanoyl, iso-C15) + fa3coa,Iso-C15:0 CoA Isopentadecanoyl-CoA → Coenzyme A + proton + 1,2-diisopentadecanoyl-sn-glycerol 3-phosphate (13-methyl-tetradecanoyl, iso-C15)  (cytosol)
   Genes: g.239945.CDS.371 or g.239945.CDS.1891

8. isopentadecanoyl-phosphatidate cytidylyltransferase
   CTP + proton + 1,2-diisopentadecanoyl-sn-glycerol 3-phosphate (13-methyl-tetradecanoyl, iso-C15) → CDP-1,2-diisopentadecanoylglycerol (13-methyl-tetradecanoyl, iso-C15) + Diphosphate  (cytosol)
   Genes: g.239945.CDS.1090

9. isopentadecanoyl-CDPdiacylglycerolsn-glycerol-3-phosphate 3-phosphatidyltransferase
   CDP-1,2-diisopentadecanoylglycerol (13-methyl-tetradecanoyl, iso-C15) + Glycerol 3-phosphate → CMP + proton + Phosphatidylglycerophosphate (13-methyltetradecanoyl, iso-C15)  (cytosol)
   Genes: g.239945.CDS.602 or g.239945.CDS.1202 or g.239945.CDS.1657

10. isohexadecanoyl-1-acylglycerol-3-phosphate O-acyltransferase
   1-isohexadecanoyl-sn-glycerol 3-phosphate (14-methyl-pentadecanoyl, iso-C16) + fa6coa,Iso-C16:0 CoA Isohexadecanoyl-CoA → Coenzyme A + proton + 1,2-diisohexadecanoyl-sn-glycerol 3-phosphate (14-methyl-pentadecanoyl, iso-C16)  (cytosol)
   Genes: g.239945.CDS.1891 or g.239945.CDS.371

11. isohexadecanoyl-phosphatidate cytidylyltransferase
   CTP + proton + 1,2-diisohexadecanoyl-sn-glycerol 3-phosphate (14-methyl-pentadecanoyl, iso-C16) → CDP-1,2-diisohexadecanoylglycerol (14-methyl-pentadecanoyl, iso-C16) + Diphosphate  (cytosol)
   Genes: g.239945.CDS.1090

12. isohexadecanoyl-CDPdiacylglycerolsn-glycerol-3-phosphate 3-phosphatidyltransferase
   CDP-1,2-diisohexadecanoylglycerol (14-methyl-pentadecanoyl, iso-C16) + Glycerol 3-phosphate → CMP + proton + Phosphatidylglycerophosphate (14-methylpentadecanoyl, iso-C16)  (cytosol)
   Genes: g.239945.CDS.602 or g.239945.CDS.1657 or g.239945.CDS.1202

13. 1-tetradecanoyl-sn-glycerol 3-phosphate O-acyltransferase (n-C12:0), EC 2.3.1.51
   1-acyl-sn-glycerol 3-phosphate(2-) + Dodecanoyl-ACP (n-C12:0ACP) → acyl carrier protein + 1,2-didodecanoyl-sn-glycerol 3-phosphate  (cytosol)
   Genes: g.239945.CDS.371 or g.239945.CDS.1891

14. 2-methylbutanoyl-CoA[acyl-carrier-protein] transferase
   2-methylbutanoyl-CoA(4-) + acyl carrier protein ⇌ 2-methylbutanoyl-ACP,2-methylbutyryl-ACP + Coenzyme A  (cytosol)
   Genes: unknown gene

15. 14-methyl-hexa-decanoyl-ACP[acyl-carrier-protein] transferase
   14-methyl-hexa-decanoyl-ACP + Coenzyme A ⇌ acyl carrier protein + fa12coa,Anteiso-C17:0 CoA Anteisoheptadecanoyl-CoA  (cytosol)
   Genes: unknown gene

16. 15-methyl-hexa-decanoyl-ACP[acyl-carrier-protein] transferase
   15-methyl-hexa-decanoyl-ACP + Coenzyme A ⇌ acyl carrier protein + fa11coa, Iso-C17:0 CoA Isoheptadecanoyl-CoA  (cytosol)
   Genes: unknown gene

17. 3-methylbutanoyl-CoA[acyl-carrier-protein] transferase
   acyl carrier protein + Isovaleryl-CoA ⇌ 3-methylbutanoyl-ACP,isovaleryl-ACP + Coenzyme A  (cytosol)
   Genes: unknown gene

18. hexadecanoyl-ACP[acyl-carrier-protein] transferase
   Coenzyme A + Palmitoyl-ACP (n-C16:0ACP) ⇌ acyl carrier protein + Palmitoyl-CoA (n-C16:0CoA)  (cytosol)

19. stearyl-ACP[acyl-carrier-protein] transferase
   Coenzyme A + Octadecanoyl-ACP (n-C18:0ACP) ⇌ acyl carrier protein + Stearoyl-CoA (n-C18:0CoA)  (cytosol)

20. tetradecanoyl-ACP[acyl-carrier-protein] transferase
   Coenzyme A + Myristoyl-ACP (n-C14:0ACP) ⇌ acyl carrier protein + Tetradecanoyl-CoA (n-C14:0CoA)  (cytosol)
   Genes: unknown gene

21. myristoyl-1-acylglycerol-3-phosphate O-acyltransferase
   1-tetradecanoyl-sn-glycerol 3-phosphate + Tetradecanoyl-CoA (n-C14:0CoA) → Coenzyme A + 1,2-ditetradecanoyl-sn-glycerol 3-phosphate  (cytosol)
   Genes: g.239945.CDS.371 or g.239945.CDS.1891

22. CDP-diacylglycerol synthetase (n-C14:0), EC 2.7.7.41
   CTP + proton + 1,2-ditetradecanoyl-sn-glycerol 3-phosphate → CDP-1,2-ditetradecanoylglycerol + Diphosphate  (cytosol)
   Genes: g.239945.CDS.1090

23. Phosphatidylglycerol synthase (n-C14:0)
   CDP-1,2-ditetradecanoylglycerol + Glycerol 3-phosphate → CMP + proton + Phosphatidylglycerophosphate (ditetradecanoyl, n-C14:0)  (cytosol)
   Genes: g.239945.CDS.602 or g.239945.CDS.1202 or g.239945.CDS.1657

24. Phosphatidylserine syntase (n-C14:0)
   CDP-1,2-ditetradecanoylglycerol + L-serine → CMP + proton + phosphatidylserine (ditetradecanoyl, n-C14:0)  (cytosol)

25. Phosphatidylserine decarboxylase (n-C14:0)
   proton + phosphatidylserine (ditetradecanoyl, n-C14:0) → carbon dioxide + phosphatidylethanolamine (ditetradecanoyl, n-C14:0)  (cytosol)

26. stearoyl-1-acylglycerol-3-phosphate O-acyltransferase
   1-octadecanoyl-sn-glycerol 3-phosphate + Stearoyl-CoA (n-C18:0CoA) → Coenzyme A + 1,2-dioctadecanoyl-sn-glycerol 3-phosphate  (cytosol)
   Genes: g.239945.CDS.1891 or g.239945.CDS.371

27. CDP-diacylglycerol synthetase (n-C18:0), EC 2.7.7.41
   CTP + proton + 1,2-dioctadecanoyl-sn-glycerol 3-phosphate → CDP-1,2-dioctadecanoylglycerol + Diphosphate  (cytosol)
   Genes: g.239945.CDS.1090

28. Phosphatidylglycerol synthase (n-C18:0), EC 2.7.8.5
   CDP-1,2-dioctadecanoylglycerol + Glycerol 3-phosphate → CMP + proton + Phosphatidylglycerophosphate (dioctadecanoyl, n-C18:0)  (cytosol)
   Genes: g.239945.CDS.1657 or g.239945.CDS.1202 or g.239945.CDS.602

29. phosphatidylglycerol phosphate phosphatase (n-C18:0), EC 3.1.3.27
   Water + Phosphatidylglycerophosphate (dioctadecanoyl, n-C18:0) → Phosphatidylglycerol (dioctadecanoyl, n-C18:0) + hydrogenphosphate  (cytosol)

30. stearoyl-cardiolipin synthase
   2 Phosphatidylglycerol (dioctadecanoyl, n-C18:0) ⇌ cardiolipin (tetraoctadecanoyl, n-C18:0) + Glycerol  (cytosol)
   Genes: unknown gene

31. anteisoheptadecanoyl-cardiolipin synthase
   2 Phosphatidylglycerol (14-methyl-hexadecanoyl, anteiso-C17) ⇌ cardiolipin (14-methyl-hexadecanoyl, anteiso-C17) + Glycerol  (cytosol)
   Genes: unknown gene

32. isoheptadecanoyl-cardiolipin synthase
   2 Phosphatidylglycerol (15-methyl-hexadecanoyl, iso-C17) ⇌ cardiolipin (15-methyl-hexadecanoyl, iso-C17) + Glycerol  (cytosol)
   Genes: unknown gene

33. Phosphatidylserine syntase (n-C18:0), EC 2.7.8.8
   CDP-1,2-dioctadecanoylglycerol + L-serine → CMP + proton + phosphatidylserine (dioctadecanoyl, n-C18:0)  (cytosol)

34. Phosphatidylserine decarboxylase (n-C18:0), EC 4.1.1.65
   proton + phosphatidylserine (dioctadecanoyl, n-C18:0) → carbon dioxide + phosphatidylethanolamine (dioctadecanoyl, n-C18:0)  (cytosol)

35. palmitoyl-1-acylglycerol-3-phosphate O-acyltransferase
   1-hexadecanoyl-sn-glycerol 3-phosphate + Palmitoyl-CoA (n-C16:0CoA) → Coenzyme A + 1,2-dihexadecanoyl-sn-glycerol 3-phosphate  (cytosol)
   Genes: g.239945.CDS.371 or g.239945.CDS.1891

36. CDP-diacylglycerol synthetase (n-C16:0), EC 2.7.7.41
   CTP + proton + 1,2-dihexadecanoyl-sn-glycerol 3-phosphate → CDP-1,2-dihexadecanoylglycerol + Diphosphate  (cytosol)
   Genes: g.239945.CDS.1090

37. Phosphatidylglycerol synthase (n-C16:0), EC 2.7.8.5
   CDP-1,2-dihexadecanoylglycerol + Glycerol 3-phosphate → CMP + proton + Phosphatidylglycerophosphate (dihexadecanoyl, n-C16:0)  (cytosol)
   Genes: g.239945.CDS.602 or g.239945.CDS.1657 or g.239945.CDS.1202

38. Phosphatidylserine syntase (n-C16:0), EC 2.7.8.8
   CDP-1,2-dihexadecanoylglycerol + L-serine → CMP + proton + phosphatidylserine (dihexadecanoyl, n-C16:0)  (cytosol)

39. Phosphatidylserine decarboxylase (n-C16:0), EC 4.1.1.65
   proton + phosphatidylserine (dihexadecanoyl, n-C16:0) → carbon dioxide + phosphatidylethanolamine (dihexadecanoyl, n-C16:0)  (cytosol)

40. isoheptadecanoyl-1-acylglycerol-3-phosphate O-acyltransferase
   1-isoheptadecanoyl-sn-glycerol 3-phosphate (15-methyl-hexadecanoyl, iso-C17) + fa11coa, Iso-C17:0 CoA Isoheptadecanoyl-CoA → Coenzyme A + 1,2-diisoheptadecanoyl-sn-glycerol 3-phosphate (15-methyl-hexadecanoyl, iso-C17)  (cytosol)
   Genes: g.239945.CDS.1891 or g.239945.CDS.371

41. isoheptadecanoyl-phosphatidate cytidylyltransferase
   CTP + proton + 1,2-diisoheptadecanoyl-sn-glycerol 3-phosphate (15-methyl-hexadecanoyl, iso-C17) → CDP-1,2-diisoheptadecanoylglycerol (15-methyl-hexadecanoyl, iso-C17) + Diphosphate  (cytosol)
   Genes: g.239945.CDS.1090

42. isoheptadecanoyl-CDPdiacylglycerolsn-glycerol-3-phosphate 3-phosphatidyltransferase
   CDP-1,2-diisoheptadecanoylglycerol (15-methyl-hexadecanoyl, iso-C17) + Glycerol 3-phosphate → CMP + proton + Phosphatidylglycerophosphate (15-methyl-hexadecanoyl, iso-C17)  (cytosol)
   Genes: g.239945.CDS.1657 or g.239945.CDS.1202 or g.239945.CDS.602

43. isoheptadecanoyl-Phosphatidylglycerophosphate phosphohydrolase
   Water + Phosphatidylglycerophosphate (15-methyl-hexadecanoyl, iso-C17) → Phosphatidylglycerol (15-methyl-hexadecanoyl, iso-C17) + hydrogenphosphate  (cytosol)
   Genes: unknown gene

44. isoheptadecanoyl-CDPdiacylglycerol-serine O-phosphatidyltransferase
   CDP-1,2-diisoheptadecanoylglycerol (15-methyl-hexadecanoyl, iso-C17) + L-serine → CMP + proton + Phosphatidylserine (15-methyl-hexadecanoyl, iso-C17)  (cytosol)
   Genes: unknown gene

45. isoheptadecanoyl-phosphatidylserine decarboxylase
   proton + Phosphatidylserine (15-methyl-hexadecanoyl, iso-C17) → carbon dioxide + Phosphatidylethanolamine (15-methyl-hexadecanoyl, iso-C17)  (cytosol)
   Genes: unknown gene

46. isoheptadecanoyl-glycerol-3-phosphate O-acyltransferase
   Glycerol 3-phosphate + fa11coa, Iso-C17:0 CoA Isoheptadecanoyl-CoA → 1-isoheptadecanoyl-sn-glycerol 3-phosphate (15-methyl-hexadecanoyl, iso-C17) + Coenzyme A  (cytosol)
   Genes: unknown gene

47. anteisoheptadecanoyl-1-acylglycerol-3-phosphate O-acyltransferase
   1-anteisoheptadecanoyl-sn-glycerol 3-phosphate (14-methyl-hexadecanoyl, anteiso-C17) + fa12coa,Anteiso-C17:0 CoA Anteisoheptadecanoyl-CoA → Coenzyme A + 1,2-dianteisoheptadecanoyl-sn-glycerol 3-phosphate (14-methyl-hexadecanoyl, anteiso-C17)  (cytosol)
   Genes: g.239945.CDS.1891 or g.239945.CDS.371

48. anteisoheptadecanoyl-phosphatidate cytidylyltransferase
   CTP + proton + 1,2-dianteisoheptadecanoyl-sn-glycerol 3-phosphate (14-methyl-hexadecanoyl, anteiso-C17) → CDP-1,2-dianteisoheptadecanoylglycerol (14-methyl-hexadecanoyl, anteiso-C17) + Diphosphate  (cytosol)
   Genes: g.239945.CDS.1090

49. anteisoheptadecanoyl-CDPdiacylglycerolsn-glycerol-3-phosphate 3-phosphatidyltransferase
   CDP-1,2-dianteisoheptadecanoylglycerol (14-methyl-hexadecanoyl, anteiso-C17) + Glycerol 3-phosphate → CMP + proton + Phosphatidylglycerophosphate (14-methyl-hexadecanoyl, anteiso-C17)  (cytosol)
   Genes: g.239945.CDS.602 or g.239945.CDS.1202 or g.239945.CDS.1657

50. anteisoheptadecanoyl-Phosphatidylglycerophosphate phosphohydrolase
   Water + Phosphatidylglycerophosphate (14-methyl-hexadecanoyl, anteiso-C17) → Phosphatidylglycerol (14-methyl-hexadecanoyl, anteiso-C17) + hydrogenphosphate  (cytosol)
   Genes: unknown gene

51. anteisoheptadecanoyl-CDPdiacylglycerol-serine O-phosphatidyltransferase
   CDP-1,2-dianteisoheptadecanoylglycerol (14-methyl-hexadecanoyl, anteiso-C17) + L-serine → CMP + proton + Phosphatidylserine (14-methyl-hexadecanoyl, anteiso-C17)  (cytosol)
   Genes: unknown gene

52. anteisoheptadecanoyl-phosphatidylserine decarboxylase
   proton + Phosphatidylserine (14-methyl-hexadecanoyl, anteiso-C17) → carbon dioxide + Phosphatidylethanolamine (14-methyl-hexadecanoyl, anteiso-C17)  (cytosol)
   Genes: unknown gene

53. anteisoheptadecanoyl-glycerol-3-phosphate O-acyltransferase
   fa12coa,Anteiso-C17:0 CoA Anteisoheptadecanoyl-CoA + Glycerol 3-phosphate → 1-anteisoheptadecanoyl-sn-glycerol 3-phosphate (14-methyl-hexadecanoyl, anteiso-C17) + Coenzyme A  (cytosol)
   Genes: unknown gene

54. CDP-diacylglycerol synthetase (n-C12:0), EC 2.7.7.41
   CTP + proton + 1,2-didodecanoyl-sn-glycerol 3-phosphate → CDP-1,2-didodecanoylglycerol + Diphosphate  (cytosol)
   Genes: g.239945.CDS.1090

55. Phosphatidylglycerol synthase (n-C12:0), EC 2.7.8.5
   CDP-1,2-didodecanoylglycerol + Glycerol 3-phosphate → CMP + proton + Phosphatidylglycerophosphate (didodecanoyl, n-C12:0)  (cytosol)
   Genes: g.239945.CDS.602 or g.239945.CDS.1657 or g.239945.CDS.1202

56. Phosphatidylserine syntase (n-C12:0), EC 2.7.8.8
   CDP-1,2-didodecanoylglycerol + L-serine → CMP + proton + phosphatidylserine (didodecanoyl, n-C12:0)  (cytosol)

57. Phosphatidylserine decarboxylase (n-C12:0), EC 4.1.1.65
   proton + phosphatidylserine (didodecanoyl, n-C12:0) → carbon dioxide + phosphatidylethanolamine (didodecanoyl, n-C12:0)  (cytosol)

58. 1-tetradec-7-enoyl-sn-glycerol 3-phosphate O-acyltransferase (n-C14:1), EC 2.3.1.51
   1-tetradec-7-enoyl-sn-glycerol 3-phosphate + cis-tetradec-7-enoyl-[acyl-carrier protein] (n-C14:1) → acyl carrier protein + 1,2-ditetradec-7-enoyl-sn-glycerol 3-phosphate  (cytosol)
   Genes: g.239945.CDS.1891 or g.239945.CDS.371

59. CDP-diacylglycerol synthetase (n-C14:1), EC 2.7.7.41
   CTP + proton + 1,2-ditetradec-7-enoyl-sn-glycerol 3-phosphate → CDP-1,2-ditetradec-7-enoylglycerol + Diphosphate  (cytosol)
   Genes: g.239945.CDS.1090

60. Phosphatidylglycerol synthase (n-C14:1)
   CDP-1,2-ditetradec-7-enoylglycerol + Glycerol 3-phosphate → CMP + proton + Phosphatidylglycerophosphate (ditetradec-7-enoyl, n-C14:1)  (cytosol)
   Genes: g.239945.CDS.1657 or g.239945.CDS.1202 or g.239945.CDS.602

61. 1-hexadecanoyl-sn-glycerol 3-phosphate O-acyltransferase (n-C16:0), EC 2.3.1.51
   1-hexadecanoyl-sn-glycerol 3-phosphate + Palmitoyl-ACP (n-C16:0ACP) → acyl carrier protein + 1,2-dihexadecanoyl-sn-glycerol 3-phosphate  (cytosol)
   Genes: g.239945.CDS.371 or g.239945.CDS.1891

62. 1-hexadec-7-enoyl-sn-glycerol 3-phosphate O-acyltransferase (n-C16:1), EC 2.3.1.51
   1-hexadec-9-enoyl-sn-glycerol 3-phosphate + cis-hexadec-9-enoyl-[acyl-carrier protein] (n-C16:1) → acyl carrier protein + 1,2-dihexadec-9-enoyl-sn-glycerol 3-phosphate  (cytosol)
   Genes: g.239945.CDS.1891 or g.239945.CDS.371

63. CDP-diacylglycerol synthetase (n-C16:1), EC 2.7.7.41
   CTP + proton + 1,2-dihexadec-9-enoyl-sn-glycerol 3-phosphate → CDP-1,2-dihexadec-9-enoylglycerol + Diphosphate  (cytosol)
   Genes: g.239945.CDS.1090

64. Phosphatidylglycerol synthase (n-C16:1), EC 2.7.8.5
   CDP-1,2-dihexadec-9-enoylglycerol + Glycerol 3-phosphate → CMP + proton + Phosphatidylglycerophosphate (dihexadec-9-enoyl, n-C16:1)  (cytosol)
   Genes: g.239945.CDS.1657 or g.239945.CDS.1202 or g.239945.CDS.602

65. 1-octadec-7-enoyl-sn-glycerol 3-phosphate O-acyltransferase (n-C18:1), EC 2.3.1.51
   1-octadec-11-enoyl-sn-glycerol 3-phosphate + cis-octadec-11-enoyl-[acyl-carrier protein] (n-C18:1) → acyl carrier protein + 1,2-dioctadec-11-enoyl-sn-glycerol 3-phosphate  (cytosol)
   Genes: g.239945.CDS.371 or g.239945.CDS.1891

66. CDP-diacylglycerol synthetase (n-C18:1), EC 2.7.7.41
   CTP + proton + 1,2-dioctadec-11-enoyl-sn-glycerol 3-phosphate → CDP-1,2-dioctadec-11-enoylglycerol + Diphosphate  (cytosol)
   Genes: g.239945.CDS.1090

67. Phosphatidylglycerol synthase (n-C18:1), EC 2.7.8.5
   CDP-1,2-dioctadec-11-enoylglycerol + Glycerol 3-phosphate → CMP + proton + Phosphatidylglycerophosphate (dioctadec-11-enoyl, n-C18:1)  (cytosol)
   Genes: g.239945.CDS.602 or g.239945.CDS.1202 or g.239945.CDS.1657

68. Phosphatidylserine syntase (n-C18:1), EC 2.7.8.8
   CDP-1,2-dioctadec-11-enoylglycerol + L-serine → CMP + proton + phosphatidylserine (dioctadec-11-enoyl, n-C18:1)  (cytosol)

69. Phosphatidylserine decarboxylase (n-C18:1), EC 4.1.1.65
   proton + phosphatidylserine (dioctadec-11-enoyl, n-C18:1) → carbon dioxide + phosphatidylethanolamine (dioctadec-11-enoyl, n-C18:1)  (cytosol)

70. Glycerophosphodiester Phosphodiesterase (Glycerophosphocholine), EC 3.1.4.2, 3.1.4.46
   sn-Glycero-3-phosphocholine + Water → Choline + Glycerol 3-phosphate + proton  (cytosol)
   Genes: g.239945.CDS.1184

71. glycerol-3-phosphate acyltransferase (C14:0), EC 2.3.1.15
   Glycerol 3-phosphate + Myristoyl-ACP (n-C14:0ACP) → 1-tetradecanoyl-sn-glycerol 3-phosphate + acyl carrier protein  (cytosol)

72. 1-tetradecanoyl-sn-glycerol 3-phosphate O-acyltransferase (n-C14:0), EC 2.3.1.51
   1-tetradecanoyl-sn-glycerol 3-phosphate + Myristoyl-ACP (n-C14:0ACP) → acyl carrier protein + 1,2-ditetradecanoyl-sn-glycerol 3-phosphate  (cytosol)
   Genes: g.239945.CDS.1891 or g.239945.CDS.371

73. Lysophospholipase L1 (2-acylglycerophosphotidate, n-C14:0)
   1-tetradecanoyl-sn-glycerol 3-phosphate + Water → Glycerol 3-phosphate + proton + tetradecanoate (n-C14:0)  (cytosol)
   Genes: g.239945.CDS.1532

74. glycerol-3-phosphate acyltransferase (C18:0), EC 2.3.1.15
   Glycerol 3-phosphate + Octadecanoyl-ACP (n-C18:0ACP) → 1-octadecanoyl-sn-glycerol 3-phosphate + acyl carrier protein  (cytosol)

75. 1-octadecanoyl-sn-glycerol 3-phosphate O-acyltransferase (n-C18:0), EC 2.3.1.51
   1-octadecanoyl-sn-glycerol 3-phosphate + Octadecanoyl-ACP (n-C18:0ACP) → acyl carrier protein + 1,2-dioctadecanoyl-sn-glycerol 3-phosphate  (cytosol)
   Genes: g.239945.CDS.1891 or g.239945.CDS.371

76. Lysophospholipase L1 (2-acylglycerophosphotidate, n-C18:0)
   1-octadecanoyl-sn-glycerol 3-phosphate + Water → Glycerol 3-phosphate + proton + octadecanoate (n-C18:0)  (cytosol)
   Genes: g.239945.CDS.1532

77. Glycerol-3-Phosphate Dehydrogenase (NAD), EC 1.1.1.8, 1.1.1.94
   Glycerol 3-phosphate + Nicotinamide adenine dinucleotide ⇌ Dihydroxyacetone phosphate + proton + Nicotinamide adenine dinucleotide - reduced  (cytosol)
   Genes: g.239945.CDS.1732 or g.239945.CDS.1732

78. Alkaline Phosphatase, EC 3.1.3, 3.1.3.1, 3.1.3.2
   Dihydroxyacetone phosphate + Water → glycerone + hydrogenphosphate  (cytosol)
   Genes: g.239945.CDS.1058

79. glycerol-3-phosphate dehydrogenase (NADP), EC 1.1.1.94
   Glycerol 3-phosphate + Nicotinamide adenine dinucleotide phosphate ⇌ Dihydroxyacetone phosphate + proton + Nicotinamide adenine dinucleotide phosphate - reduced  (cytosol)
   Genes: g.239945.CDS.1732 or g.239945.CDS.1732

80. Lysophospholipase L1 (2-acylglycerophosphotidate, n-C12:0)
   1-acyl-sn-glycerol 3-phosphate(2-) + Water → laurate + Glycerol 3-phosphate + proton  (cytosol)
   Genes: g.239945.CDS.1532

81. Lysophospholipase L1 (2-acylglycerophosphotidate, n-C14:1)
   1-tetradec-7-enoyl-sn-glycerol 3-phosphate + Water → Glycerol 3-phosphate + proton + tetradecenoate (n-C14:1)  (cytosol)
   Genes: g.239945.CDS.1532

82. Lysophospholipase L1 (2-acylglycerophosphotidate, n-C16:0)
   1-hexadecanoyl-sn-glycerol 3-phosphate + Water → Glycerol 3-phosphate + proton + Hexadecanoate (n-C16:0)  (cytosol)
   Genes: g.239945.CDS.1532

83. Lysophospholipase L1 (2-acylglycerophosphotidate, n-C16:1)
   1-hexadec-9-enoyl-sn-glycerol 3-phosphate + Water → Glycerol 3-phosphate + proton + Hexadecenoate (n-C16:1)  (cytosol)
   Genes: g.239945.CDS.1532

84. Lysophospholipase L1 (2-acylglycerophosphotidate, n-C18:1)
   1-octadec-11-enoyl-sn-glycerol 3-phosphate + Water → Glycerol 3-phosphate + proton + octadecenoate (n-C18:1)  (cytosol)
   Genes: g.239945.CDS.1532

85. Lysophospholipase L1 (2-acylglycerophosphoethanolamine, n-C12:0)
   1-Acyl-sn-glycero-3-phosphoethanolamine (n-C12:0) + Water → laurate + sn-Glycero-3-phosphoethanolamine + proton  (cytosol)
   Genes: g.239945.CDS.1532

86. Glycerophosphodiester phosphodiesterase (Glycerophosphoethanolamine), EC 3.1.4.2, 3.1.4.46
   sn-Glycero-3-phosphoethanolamine + Water → Ethanolamine + Glycerol 3-phosphate + proton  (cytosol)
   Genes: g.239945.CDS.1184

87. Lysophospholipase L1 (2-acylglycerophosphoethanolamine, n-C14:0)
   1-Acyl-sn-glycero-3-phosphoethanolamine (n-C14:0) + Water → sn-Glycero-3-phosphoethanolamine + proton + tetradecanoate (n-C14:0)  (cytosol)
   Genes: g.239945.CDS.1532

88. Lysophospholipase L1 (2-acylglycerophosphoethanolamine, n-C14:1)
   1-Acyl-sn-glycero-3-phosphoethanolamine (n-C14:1) + Water → sn-Glycero-3-phosphoethanolamine + proton + tetradecenoate (n-C14:1)  (cytosol)
   Genes: g.239945.CDS.1532

89. Lysophospholipase L1 (2-acylglycerophosphoethanolamine, n-C16:0)
   1-Acyl-sn-glycero-3-phosphoethanolamine (n-C16:0) + Water → sn-Glycero-3-phosphoethanolamine + proton + Hexadecanoate (n-C16:0)  (cytosol)
   Genes: g.239945.CDS.1532

90. Lysophospholipase L1 (2-acylglycerophosphoethanolamine, n-C16:1)
   1-Acyl-sn-glycero-3-phosphoethanolamine (n-C16:1) + Water → sn-Glycero-3-phosphoethanolamine + proton + Hexadecenoate (n-C16:1)  (cytosol)
   Genes: g.239945.CDS.1532

91. Lysophospholipase L1 (2-acylglycerophosphoethanolamine, n-C18:0)
   1-Acyl-sn-glycero-3-phosphoethanolamine (n-C18:0) + Water → sn-Glycero-3-phosphoethanolamine + proton + octadecanoate (n-C18:0)  (cytosol)
   Genes: g.239945.CDS.1532

92. Lysophospholipase L1 (2-acylglycerophosphoethanolamine, n-C18:1)
   1-Acyl-sn-glycero-3-phosphoethanolamine (n-C18:1) + Water → sn-Glycero-3-phosphoethanolamine + proton + octadecenoate (n-C18:1)  (cytosol)
   Genes: g.239945.CDS.1532

93. Lysophospholipase L1 (2-acylglycerophosphoglycerol, n-C12:0)
   1-Acyl-sn-glycero-3-phosphoglycerol (n-C12:0) + Water → laurate + Glycerophosphoglycerol + proton  (cytosol)
   Genes: g.239945.CDS.1532

94. Glycerophosphodiester phosphodiesterase (Glycerophosphoglycerol), EC 3.1.4.46
   Glycerophosphoglycerol + Water → Glycerol 3-phosphate + Glycerol + proton  (cytosol)
   Genes: g.239945.CDS.1184

95. Lysophospholipase L1 (2-acylglycerophosphoglycerol, n-C14:0)
   1-Acyl-sn-glycero-3-phosphoglycerol (n-C14:0) + Water → Glycerophosphoglycerol + proton + tetradecanoate (n-C14:0)  (cytosol)
   Genes: g.239945.CDS.1532

96. Lysophospholipase L1 (2-acylglycerophosphoglycerol, n-C14:1)
   1-Acyl-sn-glycero-3-phosphoglycerol (n-C14:1) + Water → Glycerophosphoglycerol + proton + tetradecenoate (n-C14:1)  (cytosol)
   Genes: g.239945.CDS.1532

97. Lysophospholipase L1 (2-acylglycerophosphoglycerol, n-C16:0)
   1-Acyl-sn-glycero-3-phosphoglycerol (n-C16:0) + Water → Glycerophosphoglycerol + proton + Hexadecanoate (n-C16:0)  (cytosol)
   Genes: g.239945.CDS.1532

98. Lysophospholipase L1 (2-acylglycerophosphoglycerol, n-C16:1)
   1-Acyl-sn-glycero-3-phosphoglycerol (n-C16:1) + Water → Glycerophosphoglycerol + proton + Hexadecenoate (n-C16:1)  (cytosol)
   Genes: g.239945.CDS.1532

99. Lysophospholipase L1 (2-acylglycerophosphoglycerol, n-C18:0)
   1-Acyl-sn-glycero-3-phosphoglycerol (n-C18:0) + Water → Glycerophosphoglycerol + proton + octadecanoate (n-C18:0)  (cytosol)
   Genes: g.239945.CDS.1532

100. Lysophospholipase L1 (2-acylglycerophosphoglycerol, n-C18:1)
   1-Acyl-sn-glycero-3-phosphoglycerol (n-C18:1) + Water → Glycerophosphoglycerol + proton + octadecenoate (n-C18:1)  (cytosol)
   Genes: g.239945.CDS.1532

101. Lysophospholipase L2 (2-acylglycerophosphotidate, n-C12:0), EC 3.1.1.5
   2-dodecanoyl-sn-glycerol 3-phosphate + Water → laurate + Glycerol 3-phosphate + 2 proton  (cytosol)
   Genes: g.239945.CDS.1532

102. Lysophospholipase L2 (2-acylglycerophosphotidate, n-C14:0), EC 3.1.1.5
   2-tetradecanoyl-sn-glycerol 3-phosphate + Water → Glycerol 3-phosphate + 2 proton + tetradecanoate (n-C14:0)  (cytosol)
   Genes: g.239945.CDS.1532

103. Lysophospholipase L2 (2-acylglycerophosphotidate, n-C14:1), EC 3.1.1.5
   2-tetradec-7-enoyl-sn-glycerol 3-phosphate + Water → Glycerol 3-phosphate + 2 proton + tetradecenoate (n-C14:1)  (cytosol)
   Genes: g.239945.CDS.1532

104. Lysophospholipase L2 (2-acylglycerophosphotidate, n-C16:0), EC 3.1.1.5
   2-hexadecanoyl-sn-glycerol 3-phosphate + Water → Glycerol 3-phosphate + 2 proton + Hexadecanoate (n-C16:0)  (cytosol)
   Genes: g.239945.CDS.1532

105. Lysophospholipase L2 (2-acylglycerophosphotidate, n-C16:1)
   2-hexadec-9-enoyl-sn-glycerol 3-phosphate + Water → Glycerol 3-phosphate + 2 proton + Hexadecenoate (n-C16:1)  (cytosol)
   Genes: g.239945.CDS.1532

106. Lysophospholipase L2 (2-acylglycerophosphotidate, n-C18:0), EC 3.1.1.5
   2-octadecanoyl-sn-glycerol 3-phosphate + Water → Glycerol 3-phosphate + 2 proton + octadecanoate (n-C18:0)  (cytosol)
   Genes: g.239945.CDS.1532

107. Lysophospholipase L2 (2-acylglycerophosphotidate, n-C18:1)
   2-octadec-11-enoyl-sn-glycerol 3-phosphate + Water → Glycerol 3-phosphate + 2 proton + octadecenoate (n-C18:1)  (cytosol)
   Genes: g.239945.CDS.1532

108. Lysophospholipase L2 (2-acylglycerophosphoethanolamine, n-C12:0)
   2-Acyl-sn-glycero-3-phosphoethanolamine (n-C12:0) + Water → laurate + sn-Glycero-3-phosphoethanolamine + proton  (cytosol)
   Genes: g.239945.CDS.1532

109. Lysophospholipase L2 (2-acylglycerophosphoethanolamine, n-C14:0)
   2-Acyl-sn-glycero-3-phosphoethanolamine (n-C14:0) + Water → sn-Glycero-3-phosphoethanolamine + proton + tetradecanoate (n-C14:0)  (cytosol)
   Genes: g.239945.CDS.1532

110. Lysophospholipase L2 (2-acylglycerophosphoethanolamine, n-C14:1)
   2-Acyl-sn-glycero-3-phosphoethanolamine (n-C14:1) + Water → sn-Glycero-3-phosphoethanolamine + proton + tetradecenoate (n-C14:1)  (cytosol)
   Genes: g.239945.CDS.1532

111. Lysophospholipase L2 (2-acylglycerophosphoethanolamine, n-C16:0), EC 3.1.1.5
   2-Acyl-sn-glycero-3-phosphoethanolamine (n-C16:0) + Water → sn-Glycero-3-phosphoethanolamine + proton + Hexadecanoate (n-C16:0)  (cytosol)
   Genes: g.239945.CDS.1532

112. Lysophospholipase L2 (2-acylglycerophosphoethanolamine, n-C16:1)
   2-Acyl-sn-glycero-3-phosphoethanolamine (n-C16:1) + Water → sn-Glycero-3-phosphoethanolamine + proton + Hexadecenoate (n-C16:1)  (cytosol)
   Genes: g.239945.CDS.1532

113. Lysophospholipase L2 (2-acylglycerophosphoethanolamine, n-C18:0), EC 3.1.1.5
   2-Acyl-sn-glycero-3-phosphoethanolamine (n-C18:0) + Water → sn-Glycero-3-phosphoethanolamine + proton + octadecanoate (n-C18:0)  (cytosol)
   Genes: g.239945.CDS.1532

114. Lysophospholipase L2 (2-acylglycerophosphoethanolamine, n-C18:1)
   2-Acyl-sn-glycero-3-phosphoethanolamine (n-C18:1) + Water → sn-Glycero-3-phosphoethanolamine + proton + octadecenoate (n-C18:1)  (cytosol)
   Genes: g.239945.CDS.1532

115. Lysophospholipase L2 (2-acylglycerophosphoglycerol, n-C12:0)
   2-Acyl-sn-glycero-3-phosphoglycerol (n-C12:0) + Water → laurate + Glycerophosphoglycerol + proton  (cytosol)
   Genes: g.239945.CDS.1532

116. Lysophospholipase L2 (2-acylglycerophosphoglycerol, n-C14:0)
   2-Acyl-sn-glycero-3-phosphoglycerol (n-C14:0) + Water → Glycerophosphoglycerol + proton + tetradecanoate (n-C14:0)  (cytosol)
   Genes: g.239945.CDS.1532

117. Lysophospholipase L2 (2-acylglycerophosphoglycerol, n-C14:1)
   2-Acyl-sn-glycero-3-phosphoglycerol (n-C14:1) + Water → Glycerophosphoglycerol + proton + tetradecenoate (n-C14:1)  (cytosol)
   Genes: g.239945.CDS.1532

118. Lysophospholipase L2 (2-acylglycerophosphoglycerol, n-C16:0)
   2-Acyl-sn-glycero-3-phosphoglycerol (n-C16:0) + Water → Glycerophosphoglycerol + proton + Hexadecanoate (n-C16:0)  (cytosol)
   Genes: g.239945.CDS.1532

119. Lysophospholipase L2 (2-acylglycerophosphoglycerol, n-C16:1)
   2-Acyl-sn-glycero-3-phosphoglycerol (n-C16:1) + Water → Glycerophosphoglycerol + proton + Hexadecenoate (n-C16:1)  (cytosol)
   Genes: g.239945.CDS.1532

120. Lysophospholipase L2 (2-acylglycerophosphoglycerol, n-C18:0)
   2-Acyl-sn-glycero-3-phosphoglycerol (n-C18:0) + Water → Glycerophosphoglycerol + proton + octadecanoate (n-C18:0)  (cytosol)
   Genes: g.239945.CDS.1532

121. Lysophospholipase L2 (2-acylglycerophosphoglycerol, n-C18:1)
   2-Acyl-sn-glycero-3-phosphoglycerol (n-C18:1) + Water → Glycerophosphoglycerol + proton + octadecenoate (n-C18:1)  (cytosol)
   Genes: g.239945.CDS.1532

122. Phosphoethanolamine Cytidyltransferase, EC 2.7.7.14
   CTP + O-phosphonatoethanaminium(1-) + proton → CDP-ethanolamine(1-) + Diphosphate  (cytosol)
   Genes: g.239945.CDS.1171

Subsystem: Glycerophospholipid metabolism